One subsystem of SRR9274669.asm1 (Gibbons-Lab/2021_microbiome_course_data), a genome-scale metabolic model of an organism or community that the file does not name: 4 reactions and 1 gene.
The model file names no subsystems; reactions are grouped by the subsystem or pathway that their identifiers have in BiGG, VMH, KEGG or MetaCyc, so a group may be only a fragment of its pathway.

- CoA + R Mevalonate + 2 NADP+ ⇌ 2 H+ + Hydroxymethylglutaryl CoA + 2 NADPH in the cytosol. Hydroxymethylglutaryl CoA reductase (EC 1.1.1.34), no gene assigned.
- ATP + R Mevalonate → R 5 Phosphomevalonate + ADP + H+ in the cytosol. Mevalonate kinase  atp (EC 2.7.1.36), encoded by k141_81_47.
- R 5 Phosphomevalonate + ATP → R 5 Diphosphomevalonate + ADP in the cytosol. Phosphomevalonate kinase (EC 2.7.4.2), no gene assigned.
- R 5 Diphosphomevalonate + ATP → ADP + CO2 + Isopentenyl diphosphate + Phosphate in the cytosol. Diphosphomevalonate decarboxylase (EC 4.1.1.33), no gene assigned.

Subsystem: Sterol Biosynthesis